JX_bin_5_pep (JianfengLiu1/Biohydrogen_GEMs_iMeta): Methionine Metabolism
Organism: an organism or community that the file does not name
6 reactions and 4 genes.
The model file names no subsystems; reactions are grouped by the subsystem or pathway that their identifiers have in BiGG, VMH, KEGG or MetaCyc, so a group may be only a fragment of its pathway.

- L-Homoserine + Succinyl-CoA → O-Succinyl-L-homoserine + Coenzyme A in the cytosol. Homoserine O-succinyltransferase (EC 2.3.1.46), no gene assigned. Rhea http://identifiers.org/rhea/22008,http://identifiers.org/rhea/22009,http://identifiers.org/rhea/22010,http://identifiers.org/rhea/22011.
- Hydrogen sulfide + O-Succinyl-L-homoserine → H+ + L-Homocysteine + Succinate in the cytosol. O-succinylhomoserine lyase (H2S) (EC 2.5.1.-, 2.5.1.48), no gene assigned. Rhea http://identifiers.org/rhea/27826,http://identifiers.org/rhea/27827,http://identifiers.org/rhea/27828,http://identifiers.org/rhea/27829.
- S-Adenosyl-L-homocysteine + H2O ⇌ Adenosine + L-Homocysteine in the cytosol. Adenosylhomocysteinase (EC 3.3.1.1), encoded by JX_bin_5_GM000543. Rhea 21708, 21709; KEGG R00192; MetaNetX MNXR95492.
- S-Adenosyl-L-methionine + L-Homocysteine → S-Adenosyl-L-homocysteine + H+ + L-Methionine in the cytosol. Homocysteine S-methyltransferase (EC 2.1.1.10), encoded by JX_bin_5_GM001566 or JX_bin_5_GM001947. Rhea 21820, 21821; KEGG R00650; MetaNetX MNXR100577.
- ATP + H2O + L-Methionine → S-Adenosyl-L-methionine + Phosphate + Diphosphate in the cytosol. Methionine adenosyltransferase (EC 2.5.1.6), encoded by JX_bin_5_GM001316. Rhea 21080, 21081; KEGG R00177; MetaNetX MNXR101407.
- 5-Methyltetrahydrofolate + L-Homocysteine → H+ + L-Methionine + 5,6,7,8-Tetrahydrofolate in the cytosol. Methionine synthase (EC 2.1.1.13), encoded by JX_bin_5_GM001566. Rhea 11172, 11173; KEGG R00946; MetaNetX MNXR101481.

Genes: JX_bin_5_GM000543, JX_bin_5_GM001566, JX_bin_5_GM001947, JX_bin_5_GM001316